AGORA2 Clostridiaceae nov ERR2221383: Valine, leucine, and isoleucine metabolism
Organism: Clostridiaceae nov ERR2221383
22 reactions and 20 genes.

1. (R)-2,3-Dihydroxy-3-methylpentanoate:NADP+ oxidoreductase (23DHMPO), EC 1.1.1.86
   (R)-2,3-Dihydroxy-3-methylpentanoate + Nicotinamide adenine dinucleotide phosphate <-> (R)-3-Hydroxy-3-methyl-2-oxopentanoate + proton + Nicotinamide adenine dinucleotide phosphate - reduced  (cytosol)
   Genes: ERR2221383.contigs.RAST.CDS.304

2. (S)-2-Aceto-2-hydroxybutanoate isomerase (2AHBUTI), EC 1.1.1.86, 5.4.99.3
   (S)-2-Aceto-2-hydroxybutanoate <-> (R)-3-Hydroxy-3-methyl-2-oxopentanoate  (cytosol)
   Genes: ERR2221383.contigs.RAST.CDS.304

3. acyl-CoA dehydrogenase (Isobutiryl-CoA) (ACOADH2), EC 1.3.8.1
   2 isobutyryl-CoA(4-) + O2 -> 2 2-Methylprop-2-enoyl-CoA + 2 Water  (cytosol)
   Genes: ERR2221383.contigs.RAST.CDS.204 or ERR2221383.contigs.RAST.CDS.1298 or ERR2221383.contigs.RAST.CDS.400 or ERR2221383.contigs.RAST.CDS.55 or ERR2221383.contigs.RAST.CDS.2900 or ERR2221383.contigs.RAST.CDS.855 or ERR2221383.contigs.RAST.CDS.190

4. dihydroxy-acid dehydratase (2,3-dihydroxy-3-methylbutanoate) (DHAD1), EC 4.2.1.9
   (R)-2,3-Dihydroxy-3-methylbutanoate -> 3-methyl-2-oxobutanoate + Water  (cytosol)
   Genes: ERR2221383.contigs.RAST.CDS.302

5. 3-methyl-2-oxobutanoate synthase (3MOBS), EC 2.3.3.13, 4.1.3.12
   3-Carboxy-3-hydroxy-4-methylpentanoate + Coenzyme A + proton <-> 3-methyl-2-oxobutanoate + Acetyl-CoA + Water  (cytosol)
   Genes: ERR2221383.contigs.RAST.CDS.2421

6. Valine Transaminase (VALTA), EC 2.6.1.42, 2.6.1.6
   2-Oxoglutarate + L-valine <-> 3-methyl-2-oxobutanoate + L-glutamate  (cytosol)
   Genes: ERR2221383.contigs.RAST.CDS.1792 or ERR2221383.contigs.RAST.CDS.2592

7. Isoleucine Transaminase (ILETA), EC 2.6.1.42
   2-Oxoglutarate + L-isoleucine <-> 3-methyl-2-oxopentanoate + L-glutamate  (cytosol)
   Genes: ERR2221383.contigs.RAST.CDS.2592 or ERR2221383.contigs.RAST.CDS.1792

8. 2-oxoisovalerate dehydrogenase (acylating; 3-methyl-2-oxopentanoate) (OIVD3), EC 1.2.1.25
   3-methyl-2-oxopentanoate + Coenzyme A + Nicotinamide adenine dinucleotide -> 2-methylbutanoyl-CoA(4-) + Carbon dioxide + Nicotinamide adenine dinucleotide - reduced  (cytosol)

9. (S)-2-methylbutanoyl-CoA:oxygen 2,3-oxidoreductase (ACOAD20), EC 1.3.8.1
   2 2-methylbutanoyl-CoA(4-) + O2 -> 2 2-methylcrotonoyl-CoA(4-) + 2 Water  (cytosol)
   Genes: ERR2221383.contigs.RAST.CDS.855 or ERR2221383.contigs.RAST.CDS.190 or ERR2221383.contigs.RAST.CDS.2900 or ERR2221383.contigs.RAST.CDS.55 or ERR2221383.contigs.RAST.CDS.1298 or ERR2221383.contigs.RAST.CDS.204 or ERR2221383.contigs.RAST.CDS.400

10. Leucine Transaminase (LEUTA), EC 2.6.1.42, 2.6.1.6, 2.6.1.67
   2-Oxoglutarate + L-leucine <-> 4-methyl-2-oxopentanoate + L-glutamate  (cytosol)
   Genes: ERR2221383.contigs.RAST.CDS.2592 or ERR2221383.contigs.RAST.CDS.1792

11. 2-oxoisovalerate dehydrogenase (acylating; 4-methyl-2-oxopentaoate) (OIVD1r), EC 1.2.1.25
   4-methyl-2-oxopentanoate + Coenzyme A + Nicotinamide adenine dinucleotide <-> Carbon dioxide + Isovaleryl-CoA + Nicotinamide adenine dinucleotide - reduced  (cytosol)

12. Dihydroxy-acid dehydratase (2,3-dihydroxy-3-methylpentanoate) (DHAD2), EC 4.2.1.9
   (R)-2,3-Dihydroxy-3-methylpentanoate -> 3-methyl-2-oxopentanoate + Water  (cytosol)
   Genes: ERR2221383.contigs.RAST.CDS.302

13. 3-isopropylmalate dehydrogenase (EC 1.1.1.85) (IPMDr)
   3-Carboxy-2-hydroxy-4-methylpentanoate + Nicotinamide adenine dinucleotide <-> 3-Carboxy-4-methyl-2-oxopentanoate + proton + Nicotinamide adenine dinucleotide - reduced  (cytosol)
   Genes: ERR2221383.contigs.RAST.CDS.2418

14. 3-isopropylmalate dehydratase (IPPMIa), EC 4.2.1.33
   3-Carboxy-2-hydroxy-4-methylpentanoate <-> 2-Isopropylmaleate + Water  (cytosol)
   Genes: ERR2221383.contigs.RAST.CDS.2419 or ERR2221383.contigs.RAST.CDS.2420 or (ERR2221383.contigs.RAST.CDS.2420 and ERR2221383.contigs.RAST.CDS.2419)

15. 2-isopropylmalate hydratase (IPPMIb), EC 4.2.1.33
   2-Isopropylmaleate + Water <-> 3-Carboxy-3-hydroxy-4-methylpentanoate  (cytosol)
   Genes: ERR2221383.contigs.RAST.CDS.2419 or ERR2221383.contigs.RAST.CDS.2420 or (ERR2221383.contigs.RAST.CDS.2420 and ERR2221383.contigs.RAST.CDS.2419)

16. ketol-acid reductoisomerase (2,3-dihydroxy-3-methylbutanoate) (KARA1), EC 1.1.1.86
   (R)-2,3-Dihydroxy-3-methylbutanoate + Nicotinamide adenine dinucleotide phosphate <-> (S)-2-Acetolactate + proton + Nicotinamide adenine dinucleotide phosphate - reduced  (cytosol)
   Genes: ERR2221383.contigs.RAST.CDS.304

17. 2-Acetolactate pyruvate-lyase (carboxylating) (ACLS_b), EC 2.2.1.6
   (S)-2-Acetolactate + Thiamine diphosphate <-> Hydroxy ethyl Thiamin diphosphate + Pyruvate  (cytosol)
   Genes: (ERR2221383.contigs.RAST.CDS.303 or ERR2221383.contigs.RAST.CDS.300) and ERR2221383.contigs.RAST.CDS.299

18. (S)-2-Aceto-2-hydroxybutanoate pyruvate-lyase (carboxylating) (ACHBPL), EC 2.2.1.6
   2-Oxobutanoate + Hydroxy ethyl Thiamin diphosphate <-> (S)-2-Aceto-2-hydroxybutanoate + Thiamine diphosphate  (cytosol)
   Genes: (ERR2221383.contigs.RAST.CDS.303 or ERR2221383.contigs.RAST.CDS.300) and ERR2221383.contigs.RAST.CDS.299

19. pyruvatethiamin diphosphate acetaldehydetransferase (ACLS_a), EC 2.2.1.6
   proton + Pyruvate + Thiamine diphosphate -> Carbon dioxide + Hydroxy ethyl Thiamin diphosphate  (cytosol)
   Genes: ERR2221383.contigs.RAST.CDS.299 and (ERR2221383.contigs.RAST.CDS.303 or ERR2221383.contigs.RAST.CDS.300)

20. (S)-2-Acetolactate isomerase (ALACI), EC 5.4.99.3, 1.1.1.86
   (S)-2-Acetolactate <-> 2-Oxo-3-hydroxyisovalerate  (cytosol)
   Genes: ERR2221383.contigs.RAST.CDS.304

21. ketol-acid reductoisomerase (2,3-dihydroxy-3-methylbutanoate) (KARA3), EC 1.1.1.86
   (R)-2,3-Dihydroxy-3-methylbutanoate + Nicotinamide adenine dinucleotide phosphate <-> 2-Oxo-3-hydroxyisovalerate + proton + Nicotinamide adenine dinucleotide phosphate - reduced  (cytosol)
   Genes: ERR2221383.contigs.RAST.CDS.304

22. 2-Methylacetyl-CoA thiolase (MACCOAT), EC 2.3.1.16
   2-methylacetoacetyl-CoA(4-) + Coenzyme A -> Acetyl-CoA + Propanoyl-CoA  (cytosol)
   Genes: ERR2221383.contigs.RAST.CDS.3060 or ERR2221383.contigs.RAST.CDS.3028